metaCycRxns (SysBioChalmers/RAVEN): apigenin glycosides biosynthesis
Organism: an organism or community that the file does not name
5 reactions.

reaction | equation | compartment | EC | gene rule | PMID
RXN-5021: UDPglucose:5,7,3',4'-tetrahydroxyflavone | UDP-glucose + Apigenin → Cosmetin + UDP | several | 2.4.1.81 | - | -
RXN-9700: malonyl-CoA:flavone-7-O-beta-D-glucoside 6''-O-malonyltransferase | Cosmetin + Malonyl-CoA → CoA + Apigenin 7-(6''-malonylglucoside) | several | 2.3.1.115 | - | -
RXN-9699: UDP-L-rhamnose:apigenin 7-O-beta-D-glucoside | Cosmetin + UDP-L-rhamnose → Rhoifolin + H+ + UDP | several | 2.4.1.236 | - | -
FLAVONE-APIOSYLTRANSFERASE-RXN: UDP-apiose:apigenin 7-O-beta-D-glucoside | Cosmetin + UDP-apiose → Apiin + H+ + UDP | several | 2.4.2.25 | - | -
RXN-13800 | Cosmetin + UDP-glucose → apigenin-7-O-gentiobioside + H+ + UDP | several | - | - | 19561332